Cell wall biosynthesis in Bacillus toyonensis BAG1O 2
Subsystem of AGORA2 Bacillus toyonensis BAG1O 2, a genome-scale metabolic model of Bacillus toyonensis BAG1O 2, version 2.01. It holds 71 reactions and 38 genes.

1. CDP-glycerol polyglycerophosphate glycerophosphotransferase
   N-Acetyl-beta-D-mannosaminyl-1,4-N-acetyl-D- glucosaminyldiphosphoundecaprenol + 45 CDPglycerol ⇌ 45 CMP + 45 H+ + Prenol-45n teichoic acid  (cytosol)
   MetaNetX MNXR28650

2. D-alanine-polyphosphoribitol ligase
   45 D-alanine + 45 ATP + Prenol-45n teichoic acid → 45 AMP + 45 H2O + 45 Diphosphate + Prenol-45n teichoic acid-alanine substituted  (cytosol)
   Genes: (Bacillus_toyonensis_BAG1O_2__.RAST.CDS.4198 or Bacillus_toyonensis_BAG1O_2__.RAST.CDS.5636) and Bacillus_toyonensis_BAG1O_2__.RAST.CDS.4196 and (Bacillus_toyonensis_BAG1O_2__.RAST.CDS.5635 or Bacillus_toyonensis_BAG1O_2__.RAST.CDS.4197) and (Bacillus_toyonensis_BAG1O_2__.RAST.CDS.4199 or Bacillus_toyonensis_BAG1O_2__.RAST.CDS.2772)
   MetaNetX MNXR28649

3. Teichoic acid D-alanine substituted export
   Peptidoglycan polymer (n-1 subunits) + Prenol-45n teichoic acid-alanine substituted ⇌ glycerol teichoic acid (n=45), linked, D-ala substituted + Undecaprenyl phosphate  (cytosol)
   MetaNetX MNXR28654

4. UDP-N-acetylglucosamine:undecaprenylphosphate N-acetylglucosamine -1-phosphate transferase, EC 2.7.8.33
   UDP-N-acetyl-alpha-D-glucosamine(2-) + Undecaprenyl phosphate → UMP + Undecaprenyl diphospho N-acetyl-glucosamine  (cytosol)
   Genes: Bacillus_toyonensis_BAG1O_2__.RAST.CDS.365
   MetaNetX MNXR81467

5. Minor teichoic acid synthesis (n=30)
   H2O + 30 UDP-N-acetyl-D-galactosamine(2-) + 30 UDPglucose ⇌ minor teichoic acid (acetylgalactosamine glucose phosphate, n=30) + 30 UDP + 30 UMP  (cytosol)
   MetaNetX MNXR84311

6. phospho-N-acetylmuramoyl-pentapeptide-transferase (gamma-glutamate), EC 2.7.8.13
   UDP-N-acetylmuramoyl-L-alanyl-gamma-D-glutamyl-L-lysyl-D-alanyl-D-alanine + Undecaprenyl phosphate → Undecaprenyl-diphospho-N-acetylmuramoyl-L-alanyl-gamma-D-glutamyl-L-lysyl-D-alanyl-D-alanine + UMP  (cytosol)
   Genes: Bacillus_toyonensis_BAG1O_2__.RAST.CDS.1625
   MetaNetX MNXR55822

7. UDP-N-acetylglucosamine-N-acetylmuramyl-(pentapeptide)pyrophosphoryl-undecaprenol N-acetylglucosamine transferase, EC 2.4.1.227
   Undecaprenyl-diphospho-N-acetylmuramoyl-L-alanyl-gamma-D-glutamyl-L-lysyl-D-alanyl-D-alanine + UDP-N-acetyl-alpha-D-glucosamine(2-) → H+ + Undecaprenyl-diphospho-N-acetylmuramoyl-(N-acetylglucosamine)-L-alanyl-gamma-D-glutamyl-L-lysyl-D-alanyl-D-alanine + UDP  (cytosol)
   Genes: Bacillus_toyonensis_BAG1O_2__.RAST.CDS.1861 or Bacillus_toyonensis_BAG1O_2__.RAST.CDS.1628 or Bacillus_toyonensis_BAG1O_2__.RAST.CDS.1271
   MetaNetX MNXR55984

8. glutamine synthetase (uaaGgla), EC 6.3.1.2
   ATP + Ammonium + Undecaprenyl-diphospho-N-acetylmuramoyl-(N-acetylglucosamine)-L-alanyl-gamma-D-glutamyl-L-lysyl-D-alanyl-D-alanine → ADP + H+ + phosphate + Undecaprenyl-diphospho-N-acetylmuramoyl-(N-acetylglucosamine)-L-alanyl-D-isoglutaminyl-L-lysyl-D-alanyl-D-alanine  (cytosol)
   Genes: Bacillus_toyonensis_BAG1O_2__.RAST.CDS.1914
   MetaNetX MNXR83020

9. phospho-N-acetylmuramoyl-pentapeptide-transferase (meso-2,6-diaminopimelate), EC 2.7.8.13
   Undecaprenyl phosphate + UDP-N-acetylmuramoyl-L-alanyl-D-glutamyl-meso-2,6-diaminopimeloyl-D-alanyl-D-alanine → Undecaprenyl-diphospho-N-acetylmuramoyl-L-alanyl-D-glutamyl-meso-2,6-diaminopimeloyl-D-alanyl-D-alanine + UMP  (cytosol)
   Genes: Bacillus_toyonensis_BAG1O_2__.RAST.CDS.1625
   MetaNetX MNXR4101

10. UDP-N-acetylglucosamine-N-acetylmuramyl-(pentapeptide)pyrophosphoryl-undecaprenol N-acetylglucosamine transferase, EC 2.4.1.227
   UDP-N-acetyl-alpha-D-glucosamine(2-) + Undecaprenyl-diphospho-N-acetylmuramoyl-L-alanyl-D-glutamyl-meso-2,6-diaminopimeloyl-D-alanyl-D-alanine → H+ + Undecaprenyl-diphospho-N-acetylmuramoyl-(N-acetylglucosamine)-L-ala-D-glu-meso-2,6-diaminopimeloyl-D-ala-D-ala + UDP  (cytosol)
   Genes: Bacillus_toyonensis_BAG1O_2__.RAST.CDS.1861 or Bacillus_toyonensis_BAG1O_2__.RAST.CDS.1271 or Bacillus_toyonensis_BAG1O_2__.RAST.CDS.1628
   MetaNetX MNXR55985

11. glutamine synthetase (uaagmda), EC 6.3.1.2
   ATP + Ammonium + Undecaprenyl-diphospho-N-acetylmuramoyl-(N-acetylglucosamine)-L-ala-D-glu-meso-2,6-diaminopimeloyl-D-ala-D-ala → ADP + H+ + phosphate + Undecaprenyl-diphospho-N-acetylmuramoyl-(N-acetylglucosamine)-L-alanyl-D-glutaminyl-meso-2,6-diaminopimeloyl-D-alanyl-D-alanine  (cytosol)
   Genes: Bacillus_toyonensis_BAG1O_2__.RAST.CDS.1914
   MetaNetX MNXR83021

12. Peptidoglycan subunit synthesis
   Peptidoglycan polymer (n-1 subunits) + H+ + Undecaprenyl-diphospho-N-acetylmuramoyl-(N-acetylglucosamine)-L-ala-D-glu-meso-2,6-diaminopimeloyl-D-ala-D-ala → Peptidoglycan polymer (n subunits) + CO2 + Undecaprenyl diphosphate  (cytosol)
   Genes: Bacillus_toyonensis_BAG1O_2__.RAST.CDS.4494 or Bacillus_toyonensis_BAG1O_2__.RAST.CDS.4111 or Bacillus_toyonensis_BAG1O_2__.RAST.CDS.4014 or Bacillus_toyonensis_BAG1O_2__.RAST.CDS.3307 or Bacillus_toyonensis_BAG1O_2__.RAST.CDS.188
   MetaNetX MNXR67415

13. undecaprenyl-diphosphatase, EC 3.6.1.27
   H2O + Undecaprenyl diphosphate → H+ + phosphate + Undecaprenyl phosphate  (cytosol)
   Genes: Bacillus_toyonensis_BAG1O_2__.RAST.CDS.4852 or Bacillus_toyonensis_BAG1O_2__.RAST.CDS.4184 or Bacillus_toyonensis_BAG1O_2__.RAST.CDS.2911 or Bacillus_toyonensis_BAG1O_2__.RAST.CDS.5764
   MetaNetX MNXR55989

14. Teichoic acid glucose substituted export
   Peptidoglycan polymer (n-1 subunits) + Prenol-45n teichoic acid-glucose substituted ⇌ glycerol teichoic acid (n=45), linked, glucose substituted + Undecaprenyl phosphate  (cytosol)
   MetaNetX MNXR28653

15. Teichoic acid unsubstituted export
   Peptidoglycan polymer (n-1 subunits) + Prenol-45n teichoic acid ⇌ glycerol teichoic acid (n=45), linked, unsubstituted + Undecaprenyl phosphate  (cytosol)
   MetaNetX MNXR28652

16. Polyglycerol-phosphate alpha-glucosyltransferase
   Prenol-45n teichoic acid + 45 UDPglucose ⇌ 45 H+ + Prenol-45n teichoic acid-glucose substituted + 45 UDP  (cytosol)
   Genes: Bacillus_toyonensis_BAG1O_2__.RAST.CDS.142
   MetaNetX MNXR80491

17. glucosamine-1-phosphate N-acetyltransferase, EC 2.3.1.157
   Acetyl-CoA + D-Glucosamine 1-phosphate → N-Acetyl-D-glucosamine 1-phosphate + CoA + H+  (cytosol)
   Genes: 1053168.3.29_5_4.peg
   MetaNetX MNXR2417

18. glutamine synthetase (uaaAgld), EC 6.3.1.2
   ATP + Ammonium + Undecaprenyl-diphospho-N-acetylmuramoyl-(N-acetylglucosamine)-L-alanyl-D-glutamyl-L-lysyl-D-alanyl-D-alanine → ADP + H+ + phosphate + Undecaprenyl-diphospho-N-acetylmuramoyl-(N-acetylglucosamine)-L-alanyl-D-glutaminyl-L-lysyl-D-alanyl-D-alanine  (cytosol)
   Genes: Bacillus_toyonensis_BAG1O_2__.RAST.CDS.1914
   MetaNetX MNXR83019

19. Hexadecanoyl(palmitoyl)-glycerol-3-phosphate O-acyltransferase
   Glycerol 3-phosphate + fa6coa,Iso-C16:0 CoA Isohexadecanoyl-CoA ⇌ 1-hexadecanoyl-sn-glycerol 3-phosphate + CoA  (cytosol)
   Genes: Bacillus_toyonensis_BAG1O_2__.RAST.CDS.1698 and Bacillus_toyonensis_BAG1O_2__.RAST.CDS.2036
   MetaNetX MNXR80496

20. isoheptadecanoyl-UDP-glucosyltransferase (monoglucosyl)
   1,2-Diisoheptadecanoyl-sn-glycerol + UDPglucose ⇌ H+ + Monoglucosyl-1,2 diisoheptadecanoylglycerol + UDP  (cytosol)
   Genes: Bacillus_toyonensis_BAG1O_2__.RAST.CDS.5025
   MetaNetX MNXR80528

21. isoheptadecanoyl-UDP-glucosyltransferase (diglucosyl)
   Monoglucosyl-1,2 diisoheptadecanoylglycerol + UDPglucose ⇌ Diglucosyl-1,2 diisoheptadecanoylglycerol + H+ + UDP  (cytosol)
   Genes: Bacillus_toyonensis_BAG1O_2__.RAST.CDS.5025
   MetaNetX MNXR80519

22. isopentadecanoyl-UDP-glucosyltransferase (monoglucosyl)
   1,2-Diisopentadecanoyl-sn-glycerol + UDPglucose ⇌ H+ + Monoglucosyl-1,2 diisopentadecanoylglycerol + UDP  (cytosol)
   Genes: Bacillus_toyonensis_BAG1O_2__.RAST.CDS.5025
   MetaNetX MNXR80531

23. isopentadecanoyl-UDP-glucosyltransferase (diglucosyl)
   Monoglucosyl-1,2 diisopentadecanoylglycerol + UDPglucose ⇌ Diglucosyl-1,2 diisopentadecanoylglycerol + H+ + UDP  (cytosol)
   Genes: Bacillus_toyonensis_BAG1O_2__.RAST.CDS.5025
   MetaNetX MNXR80522

24. isotetradecanoyl-UDP-glucosyltransferase (monoglucosyl)
   1,2-Diisotetradecanoyl-sn-glycerol + UDPglucose ⇌ H+ + Monoglucosyl-1,2 diisotetradecanoylglycerol + UDP  (cytosol)
   Genes: Bacillus_toyonensis_BAG1O_2__.RAST.CDS.5025
   MetaNetX MNXR80530

25. isotetradecanoyl-UDP-glucosyltransferase (diglucosyl)
   Monoglucosyl-1,2 diisotetradecanoylglycerol + UDPglucose ⇌ Diglucosyl-1,2 diisotetradecanoylglycerol + H+ + UDP  (cytosol)
   Genes: Bacillus_toyonensis_BAG1O_2__.RAST.CDS.5025
   MetaNetX MNXR80521

26. isohexadecanoyl-UDP-glucosyltransferase (monoglucosyl)
   1,2-Diisohexadecanoyl-sn-glycerol + UDPglucose ⇌ H+ + Monoglucosyl-1,2 diisohexadecanoylglycerol + UDP  (cytosol)
   Genes: Bacillus_toyonensis_BAG1O_2__.RAST.CDS.5025
   MetaNetX MNXR80533

27. isohexadecanoyl-UDP-glucosyltransferase (diglucosyl)
   Monoglucosyl-1,2 diisohexadecanoylglycerol + UDPglucose ⇌ Diglucosyl-1,2 diisohexadecanoylglycerol + H+ + UDP  (cytosol)
   Genes: Bacillus_toyonensis_BAG1O_2__.RAST.CDS.5025
   MetaNetX MNXR80524

28. Myristoyl-UDP-glucosyltransferase monoglucosyl
   1,2-Diacyl-sn-glycerol (ditetradecanoyl, n-C14:0) + UDPglucose ⇌ H+ + Monoglucosyl-1,2 dimyristoylglycerol + UDP  (cytosol)
   Genes: Bacillus_toyonensis_BAG1O_2__.RAST.CDS.5025
   MetaNetX MNXR80526

29. Myristoyl-UDP-glucosyltransferase diglucosyl
   Monoglucosyl-1,2 dimyristoylglycerol + UDPglucose ⇌ Diglucosyl-1,2 dimyristoylglycerol + H+ + UDP  (cytosol)
   Genes: Bacillus_toyonensis_BAG1O_2__.RAST.CDS.5025
   MetaNetX MNXR80517

30. phosphoglucosamine mutase, EC 5.4.2.10
   D-Glucosamine 1-phosphate ⇌ D-Glucosamine 6-phosphate  (cytosol)
   Genes: 1053168.3.5258_3.peg
   MetaNetX MNXR4183

31. Palmitoyl-UDP-glucosyltransferase monoglucosyl
   1,2-Diacyl-sn-glycerol (dihexadecanoyl, n-C16:0) + UDPglucose ⇌ H+ + Monoglucosyl-1,2 dipalmitoylglycerol + UDP  (cytosol)
   Genes: Bacillus_toyonensis_BAG1O_2__.RAST.CDS.5025
   MetaNetX MNXR80525

32. Palmitoyl-UDP-glucosyltransferase diglucosyl
   Monoglucosyl-1,2 dipalmitoylglycerol + UDPglucose ⇌ Diglucosyl-1,2 dipalmitoylglycerol + H+ + UDP  (cytosol)
   Genes: Bacillus_toyonensis_BAG1O_2__.RAST.CDS.5025
   MetaNetX MNXR80516

33. Stearoyl-glycerol-3-phosphate O-acyltransferase
   Glycerol 3-phosphate + Stearoyl-CoA (n-C18:0CoA) → 1-octadecanoyl-sn-glycerol 3-phosphate + CoA  (cytosol)
   Genes: Bacillus_toyonensis_BAG1O_2__.RAST.CDS.1698 and Bacillus_toyonensis_BAG1O_2__.RAST.CDS.2036
   MetaNetX MNXR92341

34. Stearoyl-UDP-glucosyltransferase monoglucosyl
   1,2-Diacyl-sn-glycerol (dioctadecanoyl, n-C18:0) + UDPglucose → H+ + Monoglucosyl-1,2 distearoylglycerol + UDP  (cytosol)
   Genes: Bacillus_toyonensis_BAG1O_2__.RAST.CDS.5025
   MetaNetX MNXR94335

35. Stearoyl-UDP-glucosyltransferase diglucosyl
   Monoglucosyl-1,2 distearoylglycerol + UDPglucose → Diglucosyl-1,2 distearoylglycerol + H+ + UDP  (cytosol)
   Genes: Bacillus_toyonensis_BAG1O_2__.RAST.CDS.5025
   MetaNetX MNXR80518

36. Tetradecanoyl-CoA(myristoyl)-glycerol-3-phosphate O-acyltransferase
   Glycerol 3-phosphate + Tetradecanoyl-CoA (n-C14:0CoA) ⇌ 1-tetradecanoyl-sn-glycerol 3-phosphate + CoA  (cytosol)
   Genes: Bacillus_toyonensis_BAG1O_2__.RAST.CDS.1698 and Bacillus_toyonensis_BAG1O_2__.RAST.CDS.2036
   MetaNetX MNXR28660

37. DTDP-4-Dehydrorhamnose 3, 5-Epimerase, EC 5.1.3.13
   dTDP-4-dehydro-6-deoxy-alpha-D-glucose(2-) → dTDP-4-dehydro-6-deoxy-L-mannose(2-)  (cytosol)
   Genes: Bacillus_toyonensis_BAG1O_2__.RAST.CDS.4361
   MetaNetX MNXR74752

38. Myristoyl-lipoteichoic acid synthesis n=24 linked glucose substituted
   Myristoyllipoteichoic acid (n=24), linked, unsubstituted + 24 UDPglucose ⇌ 24 H+ + Myristoyllipoteichoic acid (n=24), linked, glucose substituted + 24 UDP  (cytosol)
   Genes: Bacillus_toyonensis_BAG1O_2__.RAST.CDS.142
   MetaNetX MNXR80535

39. Palmitoyl-lipoteichoic acid synthesis n=24 linked glucose substituted
   Palmitoyllipoteichoic acid (n=24), linked, unsubstituted + 24 UDPglucose ⇌ 24 H+ + Palmitoyllipoteichoic acid (n=24), linked, glucose substituted + 24 UDP  (cytosol)
   Genes: Bacillus_toyonensis_BAG1O_2__.RAST.CDS.142
   MetaNetX MNXR80534

40. Stearoyl-lipoteichoic acsd synthesis n=24 linked glucose substituted
   Stearoyllipoteichoic acid (n=24), linked, unsubstituted + 24 UDPglucose ⇌ 24 H+ + Stearoyllipoteichoic acid (n=24), linked, glucose substituted + 24 UDP  (cytosol)
   Genes: Bacillus_toyonensis_BAG1O_2__.RAST.CDS.142
   MetaNetX MNXR80536

41. Anteisopentadecanoyl-lipoteichoic acid synthesis n=24 linked glucose substituted
   Anteisopentadecanoyllipoteichoic acid (n=24), linked, unsubstituted + 24 UDPglucose ⇌ Anteisopentadecanoyllipoteichoic acid (n=24), linked, glucose substituted + 24 H+ + 24 UDP  (cytosol)
   Genes: Bacillus_toyonensis_BAG1O_2__.RAST.CDS.142
   MetaNetX MNXR80541

42. Anteisoheptadecanoyl-lipoteichoic acid synthesis n=24 linked glucose substituted
   Anteisoheptadecanoyllipoteichoic acid (n=24), linked, unsubstituted + 24 UDPglucose ⇌ Anteisoheptadecanoyllipoteichoic acid (n=24), linked, glucose substituted + 24 H+ + 24 UDP  (cytosol)
   Genes: Bacillus_toyonensis_BAG1O_2__.RAST.CDS.142
   MetaNetX MNXR80538

43. Isotetradecanoyl-lipoteichoic acid synthesis n=24 linked glucose substituted
   Isotetradecanoyllipoteichoic acid (n=24), linked, unsubstituted + 24 UDPglucose ⇌ 24 H+ + Isotetradecanoyllipoteichoic acid (n=24), linked, glucose substituted + 24 UDP  (cytosol)
   Genes: Bacillus_toyonensis_BAG1O_2__.RAST.CDS.142
   MetaNetX MNXR80539

44. Isopentadecanoyl-lipoteichoic acid synthesis n=24 linked glucose substituted
   Isopentadecanoyllipoteichoic acid (n=24), linked, unsubstituted + 24 UDPglucose ⇌ 24 H+ + Isopentadecanoyllipoteichoic acid (n=24), linked, glucose substituted + 24 UDP  (cytosol)
   Genes: Bacillus_toyonensis_BAG1O_2__.RAST.CDS.142
   MetaNetX MNXR80540

45. Isohexadecanoyl-lipoteichoic acid synthesis n=24 linked glucose substituted
   Isohexadecanoyllipoteichoic acid (n=24), linked, unsubstituted + 24 UDPglucose ⇌ 24 H+ + Isohexadecanoyllipoteichoic acid (n=24), linked, glucose substituted + 24 UDP  (cytosol)
   Genes: Bacillus_toyonensis_BAG1O_2__.RAST.CDS.142
   MetaNetX MNXR80542

46. Isoheptadecanoyl-lipoteichoic acid synthesis n=24 linked glucose substituted
   Isoheptadecanoyllipoteichoic acid (n=24), linked, unsubstituted + 24 UDPglucose ⇌ 24 H+ + Isoheptadecanoyllipoteichoic acid (n=24), linked, glucose substituted + 24 UDP  (cytosol)
   Genes: Bacillus_toyonensis_BAG1O_2__.RAST.CDS.142
   MetaNetX MNXR80537

47. Myristoyl-lipoteichoic acid synthesis n=24 unlinked D-alanine substituted
   24 D-alanine + 24 ATP + Myristoyllipoteichoic acid (n=24), linked, unsubstituted → 24 AMP + 24 H2O + Myristoyllipoteichoic acid (n=24), linked, D-alanine substituted + 24 Diphosphate  (cytosol)
   Genes: Bacillus_toyonensis_BAG1O_2__.RAST.CDS.2772 or Bacillus_toyonensis_BAG1O_2__.RAST.CDS.4199
   MetaNetX MNXR94336

48. Palmitoyl-lipoteichoic acid synthesis n=24 unlinked D-alanine substituted
   24 D-alanine + 24 ATP + Palmitoyllipoteichoic acid (n=24), linked, unsubstituted → 24 AMP + 24 H2O + Palmitoyllipoteichoic acid (n=24), linked, D-alanine substituted + 24 Diphosphate  (cytosol)
   Genes: Bacillus_toyonensis_BAG1O_2__.RAST.CDS.4199 or Bacillus_toyonensis_BAG1O_2__.RAST.CDS.2772
   MetaNetX MNXR28773

49. Stearoyl-lipoteichoic acid synthesis n=24 unlinked D-alanine substituted
   24 D-alanine + 24 ATP + Stearoyllipoteichoic acid (n=24), linked, unsubstituted → 24 AMP + 24 H2O + 24 Diphosphate + Stearoyllipoteichoic acid (n=24), linked, D-alanine substituted  (cytosol)
   Genes: Bacillus_toyonensis_BAG1O_2__.RAST.CDS.4199 or Bacillus_toyonensis_BAG1O_2__.RAST.CDS.2772
   MetaNetX MNXR28775

50. Anteisopentadecanoyl-lipoteichoic acid synthesis n=24 unlinked D-alanine substituted
   Anteisopentadecanoyllipoteichoic acid (n=24), linked, unsubstituted + 24 D-alanine + 24 ATP → Anteisopentadecanoyllipoteichoic acid (n=24), linked, D-alanine substituted + 24 AMP + 24 H2O + 24 Diphosphate  (cytosol)
   Genes: Bacillus_toyonensis_BAG1O_2__.RAST.CDS.4199 or Bacillus_toyonensis_BAG1O_2__.RAST.CDS.2772
   MetaNetX MNXR80543

51. Anteisoheptadecanoyl-lipoteichoic acid synthesis n=24 unlinked D-alanine substituted
   Anteisoheptadecanoyllipoteichoic acid (n=24), linked, unsubstituted + 24 D-alanine + 24 ATP → Anteisoheptadecanoyllipoteichoic acid (n=24), linked, D-alanine substituted + 24 AMP + 24 H2O + 24 Diphosphate  (cytosol)
   Genes: Bacillus_toyonensis_BAG1O_2__.RAST.CDS.2772 or Bacillus_toyonensis_BAG1O_2__.RAST.CDS.4199
   MetaNetX MNXR28777

52. Isotetradecanoyl-lipoteichoic acid synthesis n=24 unlinked D-alanine substituted
   24 D-alanine + 24 ATP + Isotetradecanoyllipoteichoic acid (n=24), linked, unsubstituted → 24 AMP + 24 H2O + Isotetradecanoyllipoteichoic acid (n=24), linked, D-alanine substituted + 24 Diphosphate  (cytosol)
   Genes: Bacillus_toyonensis_BAG1O_2__.RAST.CDS.2772 or Bacillus_toyonensis_BAG1O_2__.RAST.CDS.4199
   MetaNetX MNXR28778

53. Isopentadecanoyl-lipoteichoic acid synthesis n=24 unlinked D-alanine substituted
   24 D-alanine + 24 ATP + Isopentadecanoyllipoteichoic acid (n=24), linked, unsubstituted → 24 AMP + 24 H2O + Isopentadecanoyllipoteichoic acid (n=24), linked, D-alanine substituted + 24 Diphosphate  (cytosol)
   Genes: Bacillus_toyonensis_BAG1O_2__.RAST.CDS.2772 or Bacillus_toyonensis_BAG1O_2__.RAST.CDS.4199
   MetaNetX MNXR28779

54. Isohexadecanoyl-lipoteichoic acid synthesis n=24 unlinked D-alanine substituted
   24 D-alanine + 24 ATP + Isohexadecanoyllipoteichoic acid (n=24), linked, unsubstituted → 24 AMP + 24 H2O + Isohexadecanoyllipoteichoic acid (n=24), linked, D-alanine substituted + 24 Diphosphate  (cytosol)
   Genes: Bacillus_toyonensis_BAG1O_2__.RAST.CDS.2772 or Bacillus_toyonensis_BAG1O_2__.RAST.CDS.4199
   MetaNetX MNXR28781

55. Isoheptadecanoyl-lipoteichoic acid synthesis n=24 unlinked D-alanine substituted
   24 D-alanine + 24 ATP + Isoheptadecanoyllipoteichoic acid (n=24), linked, unsubstituted → 24 AMP + 24 H2O + Isoheptadecanoyllipoteichoic acid (n=24), linked, D-alanine substituted + 24 Diphosphate  (cytosol)
   Genes: Bacillus_toyonensis_BAG1O_2__.RAST.CDS.2772 or Bacillus_toyonensis_BAG1O_2__.RAST.CDS.4199
   MetaNetX MNXR28776

56. myristoyl-lipoteichoic acid synthesis (n=24), linked, N-acetylglucosamine substituted, EC 2.7.8.-
   Myristoyllipoteichoic acid (n=24), linked, unsubstituted + 24 UDP-N-acetyl-alpha-D-glucosamine(2-) ⇌ 24 H+ + Myristoyllipoteichoic acid (n=24), linked, N-acetyl-D-glucosamine + 24 UDP  (cytosol)
   Genes: Bacillus_toyonensis_BAG1O_2__.RAST.CDS.365
   MetaNetX MNXR67455

57. palmitoyl-lipoteichoic acid synthesis (n=24), linked, N-acetylglucosamine substituted, EC 2.7.8.-
   Palmitoyllipoteichoic acid (n=24), linked, unsubstituted + 24 UDP-N-acetyl-alpha-D-glucosamine(2-) ⇌ 24 H+ + Palmitoyllipoteichoic acid (n=24), linked, N-acetyl-D-glucosamine + 24 UDP  (cytosol)
   Genes: Bacillus_toyonensis_BAG1O_2__.RAST.CDS.365
   MetaNetX MNXR67454

58. stearoyl-lipoteichoic acid synthesis (n=24), linked, N-acetylglucosamine substituted, EC 2.7.8.-
   Stearoyllipoteichoic acid (n=24), linked, unsubstituted + 24 UDP-N-acetyl-alpha-D-glucosamine(2-) ⇌ 24 H+ + Stearoyllipoteichoic acid (n=24), linked, N-acetyl-D-glucosamine + 24 UDP  (cytosol)
   Genes: Bacillus_toyonensis_BAG1O_2__.RAST.CDS.365
   MetaNetX MNXR67456

59. anteisopentadecanoyl-lipoteichoic acid synthesis (n=24), linked, N-acetylglucosamine substituted, EC 2.7.8.-
   Anteisopentadecanoyllipoteichoic acid (n=24), linked, unsubstituted + 24 UDP-N-acetyl-alpha-D-glucosamine(2-) ⇌ Anteisopentadecanoyllipoteichoic acid (n=24), linked, N-acetyl-D-glucosamine + 24 H+ + 24 UDP  (cytosol)
   Genes: Bacillus_toyonensis_BAG1O_2__.RAST.CDS.365
   MetaNetX MNXR67461

60. anteisoheptadecanoyl-lipoteichoic acid synthesis (n=24), linked, N-acetylglucosamine substituted, EC 2.7.8.-
   Anteisoheptadecanoyllipoteichoic acid (n=24), linked, unsubstituted + 24 UDP-N-acetyl-alpha-D-glucosamine(2-) ⇌ Anteisoheptadecanoyllipoteichoic acid (n=24), linked, N-acetyl-D-glucosamine + 24 H+ + 24 UDP  (cytosol)
   Genes: Bacillus_toyonensis_BAG1O_2__.RAST.CDS.365
   MetaNetX MNXR67458

61. isotetradecanoyl-lipoteichoic acid synthesis (n=24), linked, N-acetylglucosamine substituted, EC 2.7.8.-
   Isotetradecanoyllipoteichoic acid (n=24), linked, unsubstituted + 24 UDP-N-acetyl-alpha-D-glucosamine(2-) ⇌ 24 H+ + Isotetradecanoyllipoteichoic acid (n=24), linked, N-acetyl-D-glucosamine + 24 UDP  (cytosol)
   Genes: Bacillus_toyonensis_BAG1O_2__.RAST.CDS.365
   MetaNetX MNXR67459

62. isopentadecanoyl-lipoteichoic acid synthesis (n=24), linked, N-acetylglucosamine substituted, EC 2.7.8.-
   Isopentadecanoyllipoteichoic acid (n=24), linked, unsubstituted + 24 UDP-N-acetyl-alpha-D-glucosamine(2-) ⇌ 24 H+ + Isopentadecanoyllipoteichoic acid (n=24), linked, N-acetyl-D-glucosamine + 24 UDP  (cytosol)
   Genes: Bacillus_toyonensis_BAG1O_2__.RAST.CDS.365
   MetaNetX MNXR67460

63. isohexadecanoyl-lipoteichoic acid synthesis (n=24), linked, N-acetylglucosamine substituted, EC 2.7.8.-
   Isohexadecanoyllipoteichoic acid (n=24), linked, unsubstituted + 24 UDP-N-acetyl-alpha-D-glucosamine(2-) ⇌ 24 H+ + Isohexadecanoyllipoteichoic acid (n=24), linked, N-acetyl-D-glucosamine + 24 UDP  (cytosol)
   Genes: Bacillus_toyonensis_BAG1O_2__.RAST.CDS.365
   MetaNetX MNXR67462

64. isoheptadecanoyl-lipoteichoic acid synthesis (n=24), linked, N-acetylglucosamine substituted, EC 2.7.8.-
   Isoheptadecanoyllipoteichoic acid (n=24), linked, unsubstituted + 24 UDP-N-acetyl-alpha-D-glucosamine(2-) ⇌ 24 H+ + Isoheptadecanoyllipoteichoic acid (n=24), linked, N-acetyl-D-glucosamine + 24 UDP  (cytosol)
   Genes: Bacillus_toyonensis_BAG1O_2__.RAST.CDS.365
   MetaNetX MNXR67457

65. UDP-N-acetylenolpyruvoylglucosamine reductase, EC 1.1.1.158
   H+ + NADPH + UDP-N-acetyl-3-O-(1-carboxyvinyl)-D-glucosamine → NADP+ + UDP-N-acetylmuramate  (cytosol)
   Genes: Bacillus_toyonensis_BAG1O_2__.RAST.CDS.3933 or Bacillus_toyonensis_BAG1O_2__.RAST.CDS.1629 or Bacillus_toyonensis_BAG1O_2__.RAST.CDS.470
   MetaNetX MNXR55988

66. UDP-N-acetylmuramoyl-L-alanine synthetase, EC 6.3.2.8
   L-alanine + ATP + UDP-N-acetylmuramate → ADP + H+ + phosphate + UDP-N-acetylmuramoyl-L-alanine  (cytosol)
   Genes: Bacillus_toyonensis_BAG1O_2__.RAST.CDS.844
   MetaNetX MNXR55986

67. UDP-N-acetylmuramoyl-L-alanyl-D-glutamate synthetase, EC 6.3.2.9
   ATP + D-Glutamate + UDP-N-acetylmuramoyl-L-alanine → ADP + H+ + phosphate + UDP-N-acetylmuramoyl-L-alanyl-D-glutamate  (cytosol)
   Genes: Bacillus_toyonensis_BAG1O_2__.RAST.CDS.1626
   MetaNetX MNXR5205

68. UDP-N-acetylmuramoyl-L-alanyl-D-glutamyl-meso-2,6-diaminopimelate synthetase, EC 6.3.2.13
   meso-2,6-Diaminoheptanedioate + ATP + UDP-N-acetylmuramoyl-L-alanyl-D-glutamate → ADP + H+ + phosphate + UDP-N-acetylmuramoyl-L-alanyl-D-gamma-glutamyl-meso-2,6-diaminopimelate  (cytosol)
   Genes: Bacillus_toyonensis_BAG1O_2__.RAST.CDS.1624
   MetaNetX MNXR5186

69. UDP-N-acetylmuramoyl-L-alanyl-D-glutamyl-meso-2,6-diaminopimeloyl-D-alanyl-D-alanine synthetase, EC 6.3.2.15
   D-Alanyl-D-alanine + ATP + UDP-N-acetylmuramoyl-L-alanyl-D-gamma-glutamyl-meso-2,6-diaminopimelate → ADP + H+ + phosphate + UDP-N-acetylmuramoyl-L-alanyl-D-glutamyl-meso-2,6-diaminopimeloyl-D-alanyl-D-alanine  (cytosol)
   MetaNetX MNXR5251

70. Undecaprenyl diphosphate synthase, EC 2.5.1.31
   Farnesyl diphosphate + 8 Isopentenyl diphosphate → 8 Diphosphate + Undecaprenyl diphosphate  (cytosol)
   Genes: Bacillus_toyonensis_BAG1O_2__.RAST.CDS.1728
   MetaNetX MNXR55990

71. URFGTT, EC 2.1.1.-
   2-Octaprenyl-6-methoxy-1,4-benzoquinone + S-Adenosyl-L-methionine → 2-Octaprenyl-3-methyl-6-methoxy-1,4-benzoquinone + S-Adenosyl-L-homocysteine + H+  (cytosol)
   Genes: 1053168.3.3466_13.peg or 1053168.3.4014_13.peg
   MetaNetX MNXR56039

Genes: Bacillus_toyonensis_BAG1O_2__.RAST.CDS.365, Bacillus_toyonensis_BAG1O_2__.RAST.CDS.4198, Bacillus_toyonensis_BAG1O_2__.RAST.CDS.5636, Bacillus_toyonensis_BAG1O_2__.RAST.CDS.4196, Bacillus_toyonensis_BAG1O_2__.RAST.CDS.5635, Bacillus_toyonensis_BAG1O_2__.RAST.CDS.4197, Bacillus_toyonensis_BAG1O_2__.RAST.CDS.4199, Bacillus_toyonensis_BAG1O_2__.RAST.CDS.2772, 1053168.3.29_5_4.peg, Bacillus_toyonensis_BAG1O_2__.RAST.CDS.1914, Bacillus_toyonensis_BAG1O_2__.RAST.CDS.1698, Bacillus_toyonensis_BAG1O_2__.RAST.CDS.2036, Bacillus_toyonensis_BAG1O_2__.RAST.CDS.5025, Bacillus_toyonensis_BAG1O_2__.RAST.CDS.1625, Bacillus_toyonensis_BAG1O_2__.RAST.CDS.4494, Bacillus_toyonensis_BAG1O_2__.RAST.CDS.4111, Bacillus_toyonensis_BAG1O_2__.RAST.CDS.4014, Bacillus_toyonensis_BAG1O_2__.RAST.CDS.3307, Bacillus_toyonensis_BAG1O_2__.RAST.CDS.188, 1053168.3.5258_3.peg, Bacillus_toyonensis_BAG1O_2__.RAST.CDS.142, Bacillus_toyonensis_BAG1O_2__.RAST.CDS.4361, Bacillus_toyonensis_BAG1O_2__.RAST.CDS.1624, Bacillus_toyonensis_BAG1O_2__.RAST.CDS.1861, Bacillus_toyonensis_BAG1O_2__.RAST.CDS.1628, Bacillus_toyonensis_BAG1O_2__.RAST.CDS.1271, Bacillus_toyonensis_BAG1O_2__.RAST.CDS.1626, Bacillus_toyonensis_BAG1O_2__.RAST.CDS.844, Bacillus_toyonensis_BAG1O_2__.RAST.CDS.3933, Bacillus_toyonensis_BAG1O_2__.RAST.CDS.1629, Bacillus_toyonensis_BAG1O_2__.RAST.CDS.470, Bacillus_toyonensis_BAG1O_2__.RAST.CDS.4852, Bacillus_toyonensis_BAG1O_2__.RAST.CDS.4184, Bacillus_toyonensis_BAG1O_2__.RAST.CDS.2911, Bacillus_toyonensis_BAG1O_2__.RAST.CDS.5764, Bacillus_toyonensis_BAG1O_2__.RAST.CDS.1728, 1053168.3.3466_13.peg, 1053168.3.4014_13.peg